A KEGG organism pathway
Organism: Bordetella pertussis Tohama I (Prokaryotes > Bacteria > Betaproteobacteria > Bordetella)
The steps and any description are KEGG's general ones. This genome's genes are matched to them by orthology.

Reaction sequence 1 (genes listed for only part of it)
(1) Catechol => cis,cis-Muconate. Reaction R00817. No gene is listed for this step.
(2) cis,cis-Muconate => (S)-5-Oxo-2,5-dihydrofuran-2-acetate. Reaction R06989. No gene is listed for this step.
(3) (S)-5-Oxo-2,5-dihydrofuran-2-acetate <=> 2-Oxo-2,3-dihydrofuran-5-acetate (R06990, EC 5.3.3.4). Catalysed by muconolactone D-isomerase: catC2 (BP0223).
(4) 2-Oxo-2,3-dihydrofuran-5-acetate => 3-Oxoadipate. 2-Oxo-2,3-dihydrofuran-5-acetate + H2O <=> 3-Oxoadipate (R02991, EC 3.1.1.24). Catalysed by 3-oxoadipate enol-lactonase: catD2 (BP0225).

Further reactions
* 2-Hydroxymuconate <=> gamma-Oxalocrotonate (R03966, EC 5.3.2.6). Catalysed by 4-oxalocrotonate tautomerase: BP0544.
* 2-Hydroxy-5-methyl-cis,cis-muconate <=> 2-Oxo-5-methyl-cis-muconate (R05389, EC 5.3.2.6). Catalysed by 4-oxalocrotonate tautomerase: BP0544.
* trans-Cinnamate => cis-3-(3-Carboxyethenyl)-3,5-cyclohexadiene-1,2-diol. trans-Cinnamate + Oxygen + NADH + H+ <=> cis-3-(3-Carboxyethenyl)-3,5-cyclohexadiene-1,2-diol + NAD+ (R06783, EC 1.14.12.19). Catalysed by 3-phenylpropionate/trans-cinnamate dioxygenase ferredoxin reductase component: BP0585; 3-phenylpropionate/trans-cinnamate dioxygenase ferredoxin component: BP0586.
* trans-3-Hydroxycinnamate => trans-2,3-Dihydroxycinnamate. trans-3-Hydroxycinnamate + Oxygen + NADH + H+ <=> trans-2,3-Dihydroxycinnamate + H2O + NAD+ (R06787, EC 1.14.13.127). Catalysed by 3-(3-hydroxy-phenyl)propionate hydroxylase: BP3131.
* Toluene => Benzyl alcohol. Benzyl alcohol + 2 Oxidized ferredoxin + H2O <=> Toluene + Oxygen + 2 Reduced ferredoxin + 2 H+ (R02550, EC 1.14.15.26, 1.14.13.-). Catalysed by toluene monooxygenase electron transfer component: BP0066.
* 2-Hydroxycyclohexane-1-carbonyl-CoA => 2-Oxocyclohexane-1-carbonyl-CoA. 2-Hydroxycyclohexane-1-carbonyl-CoA + NAD+ <=> 2-Oxocyclohexane-1-carbonyl-CoA + NADH + H+ (R05582, EC 1.1.1.-). Catalysed by 2-hydroxycyclohexanecarboxyl-CoA dehydrogenase: BP2094.
* 2-Carboxy-2,5-dihydro-5-oxofuran-2-acetate => 2-Oxo-2,3-dihydrofuran-5-acetate. 2-Carboxy-2,5-dihydro-5-oxofuran-2-acetate <=> 2-Oxo-2,3-dihydrofuran-5-acetate + CO2 (R03470, EC 4.1.1.44). Catalysed by 4-carboxymuconolactone decarboxylase: pcaC (BP0231).
* Toluene => 3-Cresol. Toluene + Oxygen + NADPH + H+ <=> 3-Cresol + NADP+ + H2O (R03562, EC 1.14.13.-). Catalysed by toluene monooxygenase electron transfer component: BP0066.
* Toluene => 4-Cresol. Toluene + NADH + H+ + Oxygen <=> 4-Cresol + NAD+ + H2O (R05666, EC 1.14.13.236). Catalysed by toluene monooxygenase electron transfer component: BP0066.
* Phenol => 4-Hydroxybenzoate. 4-Hydroxybenzoate <=> Phenol + CO2 (R01238, EC 4.1.1.61). Catalysed by flavin prenyltransferase: BP0681.
* 2,4-Dichlorophenoxyacetate => 2,4-Dichlorophenol. 2,4-Dichlorophenoxyacetate + 2-Oxoglutarate + Oxygen <=> 2,4-Dichlorophenol + Glyoxylate + Succinate + CO2 (R05419, EC 1.14.11.-). Catalysed by 2,4-dichlorophenoxyacetate dioxygenase: tfdA (BP1665).
* 4-Chlorophenoxyacetate => 4-Chlorophenol. 4-Chlorophenoxyacetate + 2-Oxoglutarate + Oxygen <=> 4-Chlorophenol + Glyoxylate + Succinate + CO2 (R05493, EC 1.14.11.-). Catalysed by 2,4-dichlorophenoxyacetate dioxygenase: tfdA.
* 3-(3-Hydroxyphenyl)propanoic acid => 3-(2,3-Dihydroxyphenyl)propanoate. 3-(3-Hydroxyphenyl)propanoic acid + Oxygen + NADH + H+ <=> 3-(2,3-Dihydroxyphenyl)propanoate + H2O + NAD+ (R06786, EC 1.14.13.127). Catalysed by 3-(3-hydroxy-phenyl)propionate hydroxylase: BP3131.
* Phenylpropanoate => cis-3-(Carboxy-ethyl)-3,5-cyclo-hexadiene-1,2-diol. Phenylpropanoate + Oxygen + NADH + H+ <=> cis-3-(Carboxy-ethyl)-3,5-cyclo-hexadiene-1,2-diol + NAD+ (R06782, EC 1.14.12.19). Catalysed by 3-phenylpropionate/trans-cinnamate dioxygenase ferredoxin reductase component: BP0585; 3-phenylpropionate/trans-cinnamate dioxygenase ferredoxin component: BP0586.
* 1-Hydroxymethylnaphthalene => 1-Naphthaldehyde. 1-Hydroxymethylnaphthalene + NAD+ <=> 1-Naphthaldehyde + NADH + H+ (R06917, EC 1.1.1.1). Catalysed by S-(hydroxymethyl)glutathione dehydrogenase / alcohol dehydrogenase: adhI (BP3751).
* (2-Naphthyl)methanol => 2-Naphthaldehyde. (2-Naphthyl)methanol + NAD+ <=> 2-Naphthaldehyde + NADH + H+ (R06927, EC 1.1.1.1). Catalysed by S-(hydroxymethyl)glutathione dehydrogenase / alcohol dehydrogenase: adhI.

This pathway is Degradation of aromatic compounds - Bordetella pertussis Tohama I.
KEGG pathway bpe01220
Class: Pathway map

Microorganisms are known to be capable of degrading diverse chemical substances including man-made chemicals in the environment that are mostly aromatic compounds. This diagram illustrates combination patterns of reaction modules for biodegradation of aromatic compounds, consisting of three main types of ring dihydroxylation modules, followed by meta- or ortho-cleavage modules, together with an optional preprocessing module for converting methyl group to carboxyl group on the aromatic ring.
